One subsystem of Gut microbiome atlas model msp_0878, a genome-scale metabolic model of Bifidobacterium gallinarum == saeculare  (metagenomic species pangenome msp_0878): 4 reactions.
The model file names no subsystems; reactions are grouped by the subsystem or pathway that their identifiers have in BiGG, VMH, KEGG or MetaCyc, so a group may be only a fragment of its pathway.

- H2O + 5-Amino-6--5-phosphoribitylaminouracil -> Phosphate + H+ + 4--1-D-Ribitylamino-5-aminouracil in the cytosol. pyrimidine phosphatase (EC 3.1.3.-), no gene assigned.
- ATP + FMN -> PPi + FAD in the cytosol. ATP:FMN adenylyltransferase (EC 2.7.7.2), no gene assigned.
- H2O + FMN -> Phosphate + H+ + Riboflavin in the cytosol. Riboflavin-5-phosphate phosphohydrolase (acid optimum) (EC 3.1.3.2), no gene assigned.
- ATP + Riboflavin -> ADP + FMN in the cytosol. ATP:riboflavin 5'-phosphotransferase (EC 2.7.1.26), no gene assigned.

Subsystem: Riboflavin metabolism